Model Exported from COBRA Toolbox (hongzhonglu/yeast_GEM_multi_omics_analysis): Pyrimidine metabolism
Organism: Saccharomyces cerevisiae S288C
57 reactions and 30 genes.

1. carbamoyl-phosphate synthase (glutamine-hydrolysing) (r_0250)
   2 ATP + bicarbonate + H2O + L-glutamine => 2 ADP + carbamoyl phosphate + 2 H+ + L-glutamate + phosphate  (cytoplasm)
   Genes: URA2 and CPA2 and CPA1

2. aspartate carbamoyltransferase (r_0214)
   carbamoyl phosphate + L-aspartate => H+ + N-carbamoyl-L-aspartate + phosphate  (cytoplasm)
   Genes: URA2

3. dihydroorotase (r_0349)
   (S)-dihydroorotate + H2O <=> H+ + N-carbamoyl-L-aspartate  (cytoplasm)
   Genes: URA4

4. dCMP deaminase (r_0326)
   dCMP + H+ + H2O <=> ammonium + dUMP  (cytoplasm)
   Genes: DCD1

5. thymidylate synthase (r_1045)
   5,10-methylenetetrahydrofolate + dUMP => dihydrofolic acid + dTMP  (cytoplasm)
   Genes: CDC21

6. uridylate kinase (dUMP) (r_1079)
   ATP + dUMP => ADP + dUDP  (cytoplasm)
   Genes: URA6

7. nucleoside diphosphate kinase (r_0803)
   ATP + dUDP <=> ADP + dUTP  (cytoplasm)
   Genes: YNK1

8. dUTP diphosphatase (r_0364)
   dUTP + H2O => diphosphate + dUMP + H+  (cytoplasm)
   Genes: HAM1 or DUT1

9. 5'-nucleotidase (dUMP) (r_1618)
   dUMP + H2O => 2'-deoxyuridine + phosphate  (cytoplasm)

10. deoxyuridine kinase (ATP:deoxyuridine) (r_1734)
   2'-deoxyuridine + ATP => ADP + dUMP + H+  (cytoplasm)

11. dihydoorotic acid dehydrogenase (r_0453)
   (S)-dihydroorotate + fumarate => orotate + succinate  (cytoplasm)
   Genes: URA1

12. orotate phosphoribosyltransferase (r_0820)
   diphosphate + orotidine 5'-(dihydrogen phosphate) <=> orotate + PRPP  (cytoplasm)
   Genes: URA5 or URA10

13. uracil phosphoribosyltransferase (r_1074)
   PRPP + uracil => diphosphate + UMP  (cytoplasm)
   Genes: FUR1

14. UMP kinase (r_1072)
   ATP + UMP => ADP + UDP  (cytoplasm)
   Genes: URA6

15. nucleoside diphosphatase (r_0790)
   H2O + UDP => H+ + phosphate + UMP  (cytoplasm)
   Genes: YND1

16. nucleoside diphosphate kinase (r_0799)
   ATP + dTDP => ADP + dTTP  (cytoplasm)
   Genes: YNK1

17. nucleoside-diphosphate kinase (ATP:UDP) (r_0811)
   ATP + UDP => ADP + UTP  (cytoplasm)
   Genes: YNK1

18. CTP synthase (glutamine) (r_0306)
   ATP + H2O + L-glutamine + UTP => ADP + CTP + 2 H+ + L-glutamate + phosphate  (cytoplasm)
   Genes: URA7 or URA8

19. nucleoside triphosphatase (r_0806)
   CTP + H2O => CDP + H+ + phosphate  (cytoplasm)
   Genes: YND1

20. nucleoside diphosphatase (r_0792)
   CDP + H2O => CMP + H+ + phosphate  (cytoplasm)
   Genes: YND1

21. nucleoside diphosphate kinase (r_0795)
   ATP + CDP => ADP + CTP  (cytoplasm)
   Genes: YNK1

22. ribonucleoside-triphosphate reductase (CTP) (r_0971)
   CTP + H+ + TRX1 => dCTP + H2O + TRX1 disulphide  (cytoplasm)
   Genes: TRX2
   Note: alternative MetaNetX ID MNXR137378 (PR #220) | model.S(601,742) curated (PR #222)

23. ribonucleotide reductase (r_0976)
   CDP + H+ + TRX1 => dCDP + H2O + TRX1 disulphide  (cytoplasm)
   Genes: RNR1 or RNR4 or RNR3 or RNR2
   Note: alternative MetaNetX ID MNXR137339 (PR #220) | model.S(601,747) curated (PR #222)

24. nucleoside diphosphate kinase (r_0797)
   ATP + dCDP => ADP + dCTP  (cytoplasm)
   Genes: YNK1

25. cytidylate kinase (dCMP) (r_1704)
   ATP + dCMP <=> ADP + dCDP  (cytoplasm)
   Genes: URA6

26. CTP synthase (NH3) (r_0307)
   ammonium + ATP + UTP => ADP + CTP + 2 H+ + phosphate  (cytoplasm)
   Genes: URA7 or URA8

27. nucleoside triphosphatase (r_0805)
   H2O + UTP => H+ + phosphate + UDP  (cytoplasm)
   Genes: YND1

28. ribonucleoside-triphosphate reductase (UTP) (r_0973)
   H+ + UTP + TRX1 => dUTP + H2O + TRX1 disulphide  (cytoplasm)
   Genes: TRX2
   Note: alternative MetaNetX ID MNXR137379 (PR #220) | model.S(601,744) curated (PR #222)

29. orotidine-5'-phosphate decarboxylase (r_0821)
   H+ + orotidine 5'-(dihydrogen phosphate) => CO2 + UMP  (cytoplasm)
   Genes: URA3

30. ribonucleotide reductase (r_0977)
   CDP + H+ + TRX1 => dCDP + H2O + TRX1 disulphide  (cytoplasm)
   Genes: RNR1 or RNR4 or RNR3 or RNR2
   Note: alternative MetaNetX ID MNXR137339 (PR #220) | model.S(607,748) curated (PR #222)

31. UMP kinase (r_1073)
   ATP + UMP => ADP + UDP  (cytoplasm)
   Genes: URA6

32. uridylate kinase (dUMP) (r_1080)
   ATP + dUMP => ADP + dUDP  (cytoplasm)
   Genes: URA6

33. CMP nucleosidase (r_1690)
   CMP + H2O => cytosine + ribose-5-phosphate  (cytoplasm)

34. cytosine deaminase (r_0318)
   cytosine + H+ + H2O => ammonium + uracil  (cytoplasm)
   Genes: FCY1

35. yUMP synthetase (r_1095)
   ribose-5-phosphate + uracil <=> H2O + pseudouridine 5'-phosphate  (cytoplasm)
   Genes: DEG1 or PUS2 or PUS4 or PUS1

36. pyrimidine-nucleoside phosphorylase (uracil) (r_2031)
   phosphate + uridine <=> alpha-D-ribose 1-phosphate(2-) + uracil  (cytoplasm)

37. cytidylate kinase (CMP) (r_1703)
   ATP + CMP => ADP + CDP  (cytoplasm)
   Genes: URA6

38. alkaline phosphatase (r_4357)
   H2O + uridine 2'-phosphate => phosphate + uridine  (cytoplasm)

39. uridine kinase (ATP:uridine) (r_1077)
   ATP + uridine => ADP + H+ + UMP  (cytoplasm)
   Genes: DAS2 or URK1

40. uridine kinase (GTP:uridine) (r_1078)
   GTP + uridine => GDP + H+ + UMP  (cytoplasm)
   Genes: DAS2 or URK1

41. Uridine 3'-monophosphate phosphohydrolase (r_4359)
   H2O + 3'-UMP => phosphate + uridine  (cytoplasm)

42. alkaline phosphatase (r_4370)
   H2O + cytidine 2'-phosphate => cytidine + phosphate  (cytoplasm)

43. cytidine kinase (GTP) (r_0315)
   cytidine + GTP => CMP + GDP + H+  (cytoplasm)
   Genes: URK1

44. cytidine kinase (ATP) (r_4747)
   ATP + cytidine => ADP + CMP + H+  (cytoplasm)
   Genes: URK1 or DAS2
   Note: New rxns from databases curation (PR #304)

45. deoxynucleotide 3'-phosphatase (r_4413)
   H2O + thymidine 3'-monophosphate => phosphate + thymidine  (cytoplasm)

46. thymidine kinase (ATP:thymidine) (r_2074)
   ATP + thymidine => ADP + dTMP + H+  (cytoplasm)

47. nucleotide-specific phosphatase (thymidine 5'-monophosphate) (r_4436)
   H2O + thymidine 5'-monophosphate => phosphate + thymidine  (cytoplasm)
   Note: added after the Biolog update (PR #149); thymidine 5'-monophosphate_P Source

48. 5-methylcytosine deaminase (r_4764)
   H+ + H2O + 5-methylcytosine => ammonium + thymine  (cytoplasm)
   Genes: FCY1
   Note: New rxns from databases curation (PR #304)

49. nucleoside diphosphate kinase (r_4770)
   ATP + CDP => ADP + CTP  (cytoplasm)
   Genes: YNK1
   Note: New rxns from databases curation (PR #304)

50. nucleoside diphosphate kinase (r_4771)
   ATP + dADP => ADP + dATP  (cytoplasm)
   Genes: YNK1
   Note: New rxns from databases curation (PR #304)

51. nucleoside diphosphate kinase (r_4772)
   ATP + dCDP => ADP + dCTP  (cytoplasm)
   Genes: YNK1
   Note: New rxns from databases curation (PR #304)

52. nucleoside diphosphate kinase (r_4773)
   ATP + dGDP => ADP + dGTP  (cytoplasm)
   Genes: YNK1
   Note: New rxns from databases curation (PR #304)

53. nucleoside diphosphate kinase (r_4774)
   ATP + dTDP => ADP + dTTP  (cytoplasm)
   Genes: YNK1
   Note: New rxns from databases curation (PR #304)

54. nucleoside diphosphate kinase (r_4775)
   ATP + GDP => ADP + GTP  (cytoplasm)
   Genes: YNK1
   Note: New rxns from databases curation (PR #304)

55. nucleoside diphosphate kinase (r_4776)
   ATP + IDP => ADP + ITP  (cytoplasm)
   Genes: YNK1
   Note: New rxns from databases curation (PR #304)

56. nucleoside diphosphate kinase (r_4777)
   ATP + dIDP <=> ADP + dITP  (cytoplasm)
   Genes: YNK1
   Note: New rxns from databases curation (PR #304)

57. nucleoside diphosphate kinase (r_4778)
   ATP + dUDP <=> ADP + dUTP  (cytoplasm)
   Genes: YNK1
   Note: New rxns from databases curation (PR #304)